stearate biosynthesis II (bacteria and plants) in an organism or community that the file does not name
Subsystem of GCA_000024945.1 (dienerlab/2026_strain_course), a genome-scale metabolic model of an organism or community that the file does not name. It holds 76 reactions and 8 genes.

reaction | equation | compartment | EC | gene rule | PMID
rxn05324_c0: Dodecanoyl-[acyl-carrier protein]:malonyl-CoA C-acyltransferase(decarboxylating, oxoacyl- and enoyl-reducing) | H+ + NADH + (2E)-Dodecenoyl-[acp] => NAD + Dodecanoyl-ACP | cytosol | 1.3.1.9 | CP001820_1_692 or CP001820_1_699 | -
rxn05345_c0: dodecanoyl-[acyl-carrier-protein]:malonyl-[acyl-carrier-protein] C-acyltransferase (decarboxylating) | H+ + Dodecanoyl-ACP + Malonyl-acyl-carrierprotein- => CO2 + 3-oxotetradecanoyl-acp + ACP | cytosol | 2.3.1.179, 2.3.1.41 | CP001820_1_698 or CP001820_1_704 | -
rxn05342_c0: (3R)-3-Hydroxytetradecanoyl-[acyl-carrier-protein]:NADP+ oxidoreductase | NADP + HMA <=> H+ + NADPH + 3-oxotetradecanoyl-acp | cytosol | 1.1.1.100 | CP001820_1_701 | -
rxn06556_c0: Dodecanoyl-[acyl-carrier-protein] hydrolase | H2O + Dodecanoyl-ACP => H+ + ACP + ddca | cytosol | 3.1.2.21 | CP001820_1_1678 or CP001820_1_253 or CP001820_1_574 | -
rxn05329_c0: (3R)-3-Hydroxybutanoyl-[acyl-carrier-protein] hydro-lyase | (R)-3-Hydroxybutanoyl-[acyl-carrier protein] => H2O + But-2-enoyl-[acyl-carrier protein] | cytosol | 4.2.1.59 | - | -
rxn05322_c0: Butyryl-[acyl-carrier protein]:malonyl-CoA C-acyltransferase(decarboxylating, oxoacyl- and enoyl-reducing) | H+ + NADH + But-2-enoyl-[acyl-carrier protein] => NAD + Butyryl-ACP | cytosol | 1.3.1.9 | CP001820_1_692 or CP001820_1_699 | -
rxn05346_c0: butyryl-[acyl-carrier protein]:malonyl-[acyl-carrier-protein] C-acyltransferase (decarboxylating) | H+ + Butyryl-ACP + Malonyl-acyl-carrierprotein- => CO2 + 3-Oxohexanoyl-[acp] + ACP | cytosol | 2.3.1.179, 2.3.1.41 | CP001820_1_698 or CP001820_1_704 | -
rxn05337_c0: (3R)-3-Hydroxyhexanoyl-[acyl-carrier-protein]:NADP+ oxidoreductase | NADP + D-3-Hydroxyhexanoyl-[acp] <=> H+ + NADPH + 3-Oxohexanoyl-[acp] | cytosol | 1.1.1.100 | CP001820_1_701 | -
rxn07981_c0: 3-hydroxyacyl-[acyl-carrier-protein] dehydratase (n-C4:0) | (R)-3-Hydroxyacyl-[acyl-carrier protein] <=> H2O + But-2-enoyl-[acyl-carrier protein] | cytosol | 4.2.1.59 | - | -
rxn05330_c0: (3R)-3-Hydroxybutanoyl-[acyl-carrier-protein] hydro-lyase | D-3-Hydroxyhexanoyl-[acp] <=> H2O + (2E)-Hexenoyl-[acp] | cytosol | 4.2.1.59 | - | -
rxn05326_c0: Hexanoyl-[acyl-carrier protein]:malonyl-CoA C-acyltransferase(decarboxylating, oxoacyl- and enoyl-reducing) | H+ + NADH + (2E)-Hexenoyl-[acp] => NAD + Hexanoyl-ACP | cytosol | 1.3.1.9 | CP001820_1_692 or CP001820_1_699 | -
rxn05350_c0: hexanoyl-[acyl-carrier protein]:malonyl-[acyl-carrier-protein] C-acyltransferase (decarboxylating) | H+ + Hexanoyl-ACP + Malonyl-acyl-carrierprotein- => CO2 + 3-oxooctanoyl-acp + ACP | cytosol | 2.3.1.179, 2.3.1.41 | CP001820_1_698 or CP001820_1_704 | -
rxn05341_c0: (3R)-3-Hydroxyoctanoyl-[acyl-carrier-protein]:NADP+ oxidoreductase | NADP + (R)-3-Hydroxyoctanoyl-[acyl-carrier protein] <=> H+ + NADPH + 3-oxooctanoyl-acp | cytosol | 1.1.1.100 | CP001820_1_701 | -
rxn05332_c0: (3R)-3-Hydroxypalmitoyl-[acyl-carrier-protein] hydro-lyase | R-3-hydroxypalmitoyl-acyl-carrierprotein- <=> H2O + (2E)-Hexadecenoyl-[acp] | cytosol | 4.2.1.59 | - | -
rxn05328_c0: Hexadecanoyl-[acyl-carrier protein]:malonyl-CoA C-acyltransferase(decarboxylating, oxoacyl- and enoyl-reducing) | H+ + NADH + (2E)-Hexadecenoyl-[acp] => NAD + hexadecanoyl-acp | cytosol | 1.3.1.9 | CP001820_1_692 or CP001820_1_699 | -
rxn08392_c0: trans hexadecenoyl-[acp] reductase | H+ + NADH + (2E)-Hexadecenoyl-[acp] => NAD + Palmitoyl-ACP | cytosol | 1.3.1.9 | CP001820_1_692 or CP001820_1_699 | -
rxn08001_c0: 3-oxoacyl-[acyl-carrier-protein] synthase (n-C18:0) | H+ + Malonyl-acyl-carrierprotein- + Palmitoyl-ACP => CO2 + ACP + 3-Oxooctadecanoyl-[acyl-carrier protein] | cytosol | 2.3.1.179, 2.3.1.41 | CP001820_1_704 | -
rxn07992_c0: 3-oxoacyl-[acyl-carrier-protein] reductase (n-C18:0) | H+ + NADPH + 3-Oxooctadecanoyl-[acyl-carrier protein] <=> NADP + R-3-Hydroxyoctadecanoyl-acyl-carrierprotein- | cytosol | 1.1.1.100 | CP001820_1_701 | -
rxn07979_c0: 3-hydroxyacyl-[acyl-carrier-protein] dehydratase (n-C18:0) | R-3-Hydroxyoctadecanoyl-acyl-carrierprotein- => H2O + trans-octadec-2-enoyl-[acyl-carrier protein] | cytosol | 4.2.1.59 | - | -
rxn05334_c0: (3R)-3-Hydroxybutanoyl-[acyl-carrier-protein] hydro-lyase | (R)-3-Hydroxyoctanoyl-[acyl-carrier protein] => H2O + (2E)-Octenoyl-[acp] | cytosol | 4.2.1.59 | - | -
rxn05325_c0: Octanoyl-[acyl-carrier protein]:malonyl-CoA C-acyltransferase(decarboxylating, oxoacyl- and enoyl-reducing) | H+ + NADH + (2E)-Octenoyl-[acp] => NAD + Octanoyl-ACP | cytosol | 1.3.1.9 | CP001820_1_692 or CP001820_1_699 | -
rxn05343_c0: Octanoyl-[acyl-carrier protein]:malonyl-[acyl-carrier-protein] C-acyltransferase (decarboxylating) | H+ + Octanoyl-ACP + Malonyl-acyl-carrierprotein- => CO2 + 3-oxodecanoyl-acp + ACP | cytosol | 2.3.1.179, 2.3.1.41 | CP001820_1_698 or CP001820_1_704 | -
rxn05338_c0: (3R)-3-Hydroxydecanoyl-[acyl-carrier-protein]:NADP+ oxidoreductase | H+ + NADPH + 3-oxodecanoyl-acp => NADP + (R)-3-Hydroxydecanoyl-[acyl-carrier protein] | cytosol | 1.1.1.100 | CP001820_1_701 | -
rxn05333_c0: (3R)-3-Hydroxybutanoyl-[acyl-carrier-protein] hydro-lyase | (R)-3-Hydroxydecanoyl-[acyl-carrier protein] <=> H2O + (2E)-Decenoyl-[acp] | cytosol | 4.2.1.59 | - | -
rxn05327_c0: Decanoyl-[acyl-carrier protein]:malonyl-CoA C-acyltransferase(decarboxylating, oxoacyl- and enoyl-reducing) | H+ + NADH + (2E)-Decenoyl-[acp] => NAD + Decanoyl-ACP | cytosol | 1.3.1.9 | CP001820_1_692 or CP001820_1_699 | -
rxn05348_c0: Decanoyl-[acyl-carrier protein]:malonyl-[acyl-carrier-protein] C-acyltransferase (decarboxylating) | H+ + Decanoyl-ACP + Malonyl-acyl-carrierprotein- => CO2 + 3-oxododecanoyl-acp + ACP | cytosol | 2.3.1.179, 2.3.1.41 | CP001820_1_698 or CP001820_1_704 | -
rxn05340_c0: (3R)-3-Hydroxydodecanoyl-[acyl-carrier-protein]:NADP+ oxidoreductase | NADP + D-3-Hydroxydodecanoyl-[acp] <=> H+ + NADPH + 3-oxododecanoyl-acp | cytosol | 1.1.1.100 | CP001820_1_701 | -
rxn05335_c0: (3R)-3-Hydroxypalmitoyl-[acyl-carrier-protein] hydro-lyase | HMA <=> H2O + (2E)-Tetradecenoyl-[acp] | cytosol | 4.2.1.59 | - | -
rxn05323_c0: Tetradecanoyl-[acyl-carrier protein]:malonyl-CoA C-acyltransferase(decarboxylating, oxoacyl- and enoyl-reducing) | H+ + NADH + (2E)-Tetradecenoyl-[acp] => NAD + Myristoyl-ACP | cytosol | 1.3.1.9 | CP001820_1_692 or CP001820_1_699 | -
rxn05344_c0: Tetradecanoyl-[acyl-carrier protein]:malonyl-[acyl-carrier-protein] C-acyltransferase (decarboxylating) | H+ + Myristoyl-ACP + Malonyl-acyl-carrierprotein- => CO2 + 3-oxohexadecanoyl-acp + ACP | cytosol | 2.3.1.179, 2.3.1.41 | CP001820_1_698 or CP001820_1_704 | -
rxn05336_c0: (3R)-3-Hydroxypalmitoyl-[acyl-carrier-protein]:NADP+ oxidoreductase | NADP + R-3-hydroxypalmitoyl-acyl-carrierprotein- <=> H+ + NADPH + 3-oxohexadecanoyl-acp | cytosol | 1.1.1.100 | CP001820_1_701 | -
rxn05339_c0: (3R)-3-Hydroxybutanoyl-[acyl-carrier protein]:NADP+ oxidoreductase | NADP + (R)-3-Hydroxybutanoyl-[acyl-carrier protein] <=> H+ + NADPH + Acetoacetyl-ACP | cytosol | 1.1.1.100 | CP001820_1_701 | -
rxn05347_c0: Acyl-[acyl-carrier-protein]:malonyl-[acyl-carrier-protein] C-acyltransferase (decarboxylating) | H+ + Malonyl-acyl-carrierprotein- + Acetyl-ACP => CO2 + Acetoacetyl-ACP + ACP | cytosol | 2.3.1.179, 2.3.1.41 | CP001820_1_698 or CP001820_1_704 | -
rxn05360_c0: 4-methyl-3-oxo-hexanoyl-ACP:NADP+ oxidoreductase | H+ + NADPH + 4-methyl-3-oxo-hexanoyl-ACP <=> NADP + 4-methyl-3-hydroxy-hexanoyl-ACP | cytosol | 1.1.1.100 | CP001820_1_701 | -
rxn05364_c0: 6-methyl-3-oxo-octanoyl-ACP:NADP+ oxidoreductase | H+ + NADPH + 6-methyl-3-oxo-octanoyl-ACP <=> NADP + 6-methyl-3-hydroxy-octanoyl-ACP | cytosol | 1.1.1.100 | CP001820_1_701 | -
rxn05368_c0: 8-methyl-3-oxo-decanoyl-ACP:NADP+ oxidoreductase | H+ + NADPH + 8-methyl-3-oxo-decanoyl-ACP <=> NADP + 8-methyl-3-hydroxy-decanoyl-ACP | cytosol | 1.1.1.100 | CP001820_1_701 | -
rxn05372_c0: 10-methyl-3-oxo-dodecanoyl-ACP:NADP+ oxidoreductase | H+ + NADPH + 10-methyl-3-oxo-dodecanoyl-ACP <=> NADP + 10-methyl-3-hydroxy-dodecanoyl-ACP | cytosol | 1.1.1.100 | CP001820_1_701 | -
rxn05376_c0: 12-methyl-3-oxo-tetra-decanoyl-ACP:NADP+ oxidoreductase | H+ + NADPH + 12-methyl-3-oxo-tetra-decanoyl-ACP <=> NADP + 12-methyl-3-hydroxy-tetra-decanoyl-ACP | cytosol | 1.1.1.100 | CP001820_1_701 | -
rxn05380_c0: 14-methyl-3-oxo-hexa-decanoyl-ACP:NADP+ oxidoreductase | H+ + NADPH + 14-methyl-3-oxo-hexa-decanoyl-ACP <=> NADP + 14-methyl-3-hydroxy-hexa-decanoyl-ACP | cytosol | 1.1.1.100 | CP001820_1_701 | -
rxn05385_c0: 5-methyl-3-oxo-hexanoyl-ACP:NADP+ oxidoreductase | H+ + NADPH + 5-methyl-3-oxo-hexanoyl-ACP <=> NADP + 5-methyl-3-hydroxy-hexanoyl-ACP | cytosol | 1.1.1.100 | CP001820_1_701 | -
rxn05389_c0: 7-methyl-3-oxo-octanoyl-ACP:NADP+ oxidoreductase | H+ + NADPH + 7-methyl-3-oxo-octanoyl-ACP <=> NADP + 7-methyl-3-hydroxy-octanoyl-ACP | cytosol | 1.1.1.100 | CP001820_1_701 | -
rxn05393_c0: 9-methyl-3-oxo-decanoyl-ACP:NADP+ oxidoreductase | H+ + NADPH + 9-methyl-3-oxo-decanoyl-ACP <=> NADP + 9-methyl-3-hydroxy-decanoyl-ACP | cytosol | 1.1.1.100 | CP001820_1_701 | -
rxn05397_c0: 11-methyl-3-oxo-dodecanoyl-ACP:NADP+ oxidoreductase | H+ + NADPH + 11-methyl-3-oxo-dodecanoyl-ACP <=> NADP + 11-methyl-3-hydroxy-dodecanoyl-ACP | cytosol | 1.1.1.100 | CP001820_1_701 | -
rxn05401_c0: 13-methyl-3-oxo-tetra-decanoyl-ACP:NADP+ oxidoreductase | H+ + NADPH + 13-methyl-3-oxo-tetra-decanoyl-ACP <=> NADP + 13-methyl-3-hydroxy-tetra-decanoyl-ACP | cytosol | 1.1.1.100 | CP001820_1_701 | -
rxn05405_c0: 15-methyl-3-oxo-hexa-decanoyl-ACP:NADP+ oxidoreductase | H+ + NADPH + 15-methyl-3-oxo-hexa-decanoyl-ACP <=> NADP + 15-methyl-3-hydroxy-hexa-decanoyl-ACP | cytosol | 1.1.1.100 | CP001820_1_701 | -
rxn05410_c0: 4-methyl-3-oxo-pentanoyl-ACP:NADP+ oxidoreductase | H+ + NADPH + 4-methyl-3-oxo-pentanoyl-ACP <=> NADP + 4-methyl-3-hydroxy-pentanoyl-ACP | cytosol | 1.1.1.100 | CP001820_1_701 | -
rxn05414_c0: 6-methyl-3-oxo-heptanoyl-ACP:NADP+ oxidoreductase | H+ + NADPH + 6-methyl-3-oxo-heptanoyl-ACP <=> NADP + 6-methyl-3-hydroxy-heptanoyl-ACP | cytosol | 1.1.1.100 | CP001820_1_701 | -
rxn05418_c0: 8-methyl-3-oxo-nonanoyl-ACP:NADP+ oxidoreductase | H+ + NADPH + 8-methyl-3-oxo-nonanoyl-ACP <=> NADP + 8-methyl-3-hydroxy-nonanoyl-ACP | cytosol | 1.1.1.100 | CP001820_1_701 | -
rxn05422_c0: 10-methyl-3-oxo-undecanoyl-ACP:NADP+ oxidoreductase | H+ + NADPH + 10-methyl-3-oxo-undecanoyl-ACP <=> NADP + 10-methyl-3-hydroxy-undecanoyl-ACP | cytosol | 1.1.1.100 | CP001820_1_701 | -
rxn05426_c0: 12-methyl-3-oxo-tridecanoyl-ACP:NADP+ oxidoreductase | H+ + NADPH + 12-methyl-3-oxo-tridecanoyl-ACP <=> NADP + 12-methyl-3-hydroxy-tridecanoyl-ACP | cytosol | 1.1.1.100 | CP001820_1_701 | -
rxn05430_c0: 14-methyl-3-oxo-pentadecanoyl-ACP:NADP+ oxidoreductase | H+ + NADPH + 14-methyl-3-oxo-pentadecanoyl-ACP <=> NADP + 14-methyl-3-hydroxy-pentadecanoyl-ACP | cytosol | 1.1.1.100 | CP001820_1_701 | -
rxn05461_c0: 3-Hydroxyoctodecanoyl-ACP:NADP+ oxidoreductase | H+ + NADPH + 3-Oxooctodecanoyl-ACP <=> NADP + 3-Hydroxyoctodecanoyl-ACP | cytosol | 1.1.1.100 | CP001820_1_701 | -
rxn05994_c0: acyl-[acyl-carrier-protein]:NAD+ oxidoreductase | H+ + NADH + trans-2,3-Dehydroacyl-[acyl-carrier protein] => NAD + Acyl-[acyl-carrier protein] | cytosol | 1.3.1.9 | CP001820_1_692 or CP001820_1_699 | -
rxn06698_c0: (3R)-3-Hydroxypalmitoyl-[acyl-carrier protein] hydro-lyase | R-3-hydroxypalmitoyl-acyl-carrierprotein- <=> H2O + 2-Hexadecenoyl-[acyl-carrier protein] | cytosol | 4.2.1.59 | - | -
rxn07579_c0: rxn07579 | H+ + NADH + (2E)-Octadecenoyl-[acp] => NAD + Stearoyl-[acyl-carrier protein] | cytosol | 1.3.1.9 | CP001820_1_692 or CP001820_1_699 | -
rxn07997_c0: 3-oxoacyl-[acyl-carrier-protein] synthase (n-C12:1) | H+ + Malonyl-acyl-carrierprotein- + cis-dec-3-enoyl-[acyl-carrier protein] => CO2 + ACP + 3-oxo-cis-dodec-5-enoyl-[acyl-carrier protein] | cytosol | 2.3.1.179, 2.3.1.41 | CP001820_1_704 | -
rxn07987_c0: 3-oxoacyl-[acyl-carrier-protein] reductase (n-C12:1) | H+ + NADPH + 3-oxo-cis-dodec-5-enoyl-[acyl-carrier protein] <=> NADP + (R)-3-hydroxy-cis-dodec-5-enoyl-[acyl-carrier protein] | cytosol | 1.1.1.100 | CP001820_1_701 | -
rxn07976_c0: 3-hydroxyacyl-[acyl-carrier-protein] dehydratase (n-C12:1) | (R)-3-hydroxy-cis-dodec-5-enoyl-[acyl-carrier protein] => H2O + trans-3-cis-5-dodecenoyl-[acyl-carrier protein] | cytosol | 4.2.1.59 | - | -
rxn08386_c0: enoyl-[acyl-carrier-protein] reductase (NADH) (n-C12:1) | H+ + NADH + trans-3-cis-5-dodecenoyl-[acyl-carrier protein] <=> NAD + cis-dodec-5-enoyl-[acyl-carrier protein] | cytosol | 1.3.1.9 | CP001820_1_692 or CP001820_1_699 | -
rxn07998_c0: 3-oxoacyl-[acyl-carrier-protein] synthase (n-C14:1) | H+ + Malonyl-acyl-carrierprotein- + cis-dodec-5-enoyl-[acyl-carrier protein] => CO2 + ACP + 3-oxo-cis-myristol-7-eoyl-[acyl-carrier protein] | cytosol | 2.3.1.179, 2.3.1.41 | CP001820_1_704 | -
rxn07989_c0: 3-oxoacyl-[acyl-carrier-protein] reductase (n-C14:1) | H+ + NADPH + 3-oxo-cis-myristol-7-eoyl-[acyl-carrier protein] <=> NADP + (R)-3-hydroxy-cis-myristol-7-eoyl-[acyl-carrier protein] | cytosol | 1.1.1.100 | CP001820_1_701 | -
rxn07977_c0: 3-hydroxyacyl-[acyl-carrier-protein] dehydratase (n-C14:1) | (R)-3-hydroxy-cis-myristol-7-eoyl-[acyl-carrier protein] => H2O + trans-3-cis-7-myristoleoyl-[acyl-carrier protein] | cytosol | 4.2.1.59 | - | -
rxn08390_c0: enoyl-[acyl-carrier-protein] reductase (NADH) (n-C14:1) | H+ + NADH + trans-3-cis-7-myristoleoyl-[acyl-carrier protein] <=> NAD + Tetradecenoyl-ACP | cytosol | 1.3.1.9 | CP001820_1_692 or CP001820_1_699 | -
rxn08000_c0: 3-oxoacyl-[acyl-carrier-protein] synthase (n-C16:1) | H+ + Malonyl-acyl-carrierprotein- + Tetradecenoyl-ACP => CO2 + ACP + 3-oxo-cis-palm-9-eoyl-[acyl-carrier protein] | cytosol | 2.3.1.179, 2.3.1.41 | CP001820_1_704 | -
rxn07991_c0: 3-oxoacyl-[acyl-carrier-protein] reductase (n-C16:1) | H+ + NADPH + 3-oxo-cis-palm-9-eoyl-[acyl-carrier protein] <=> NADP + (R)-3-hydroxy-cis-palm-9-eoyl-[acyl-carrier protein] | cytosol | 1.1.1.100 | CP001820_1_701 | -
rxn07978_c0: 3-hydroxyacyl-[acyl-carrier-protein] dehydratase (n-C16:1) | (R)-3-hydroxy-cis-palm-9-eoyl-[acyl-carrier protein] => H2O + trans-3-cis-9-palmitoleoyl-[acyl-carrier protein] | cytosol | 4.2.1.59 | - | -
rxn08394_c0: enoyl-[acyl-carrier-protein] reductase (NADH) (n-C16:1) | H+ + NADH + trans-3-cis-9-palmitoleoyl-[acyl-carrier protein] <=> NAD + Hexadecenoyl-ACP | cytosol | 1.3.1.9 | CP001820_1_692 or CP001820_1_699 | -
rxn08002_c0: 3-oxoacyl-[acyl-carrier-protein] synthase (n-C18:1) | H+ + Malonyl-acyl-carrierprotein- + Hexadecenoyl-ACP => CO2 + ACP + 3-oxo-cis-vacc-11-enoyl-[acyl-carrier protein] | cytosol | 2.3.1.179, 2.3.1.41 | CP001820_1_704 | -
rxn07993_c0: 3-oxoacyl-[acyl-carrier-protein] reductase (n-C18:1) | H+ + NADPH + 3-oxo-cis-vacc-11-enoyl-[acyl-carrier protein] <=> NADP + (R)-3-hydroxy-cis-vacc-11-enoyl-[acyl-carrier protein] | cytosol | 1.1.1.100 | CP001820_1_701 | -
rxn07980_c0: 3-hydroxyacyl-[acyl-carrier-protein] dehydratase (n-C18:1) | (R)-3-hydroxy-cis-vacc-11-enoyl-[acyl-carrier protein] => H2O + trans-3-cis-11-vacceoyl-[acyl-carrier protein] | cytosol | 4.2.1.59 | - | -
rxn08398_c0: enoyl-[acyl-carrier-protein] reductase (NADH) (n-C18:1) | H+ + NADH + trans-3-cis-11-vacceoyl-[acyl-carrier protein] <=> NAD + Octadecenoyl-ACP | cytosol | 1.3.1.9 | CP001820_1_692 or CP001820_1_699 | -
rxn13667_c0: b-ketoacyl synthetase (Iso-C14:0) | 12 H+ + 8 NADPH + 4 Malonyl-acyl-carrierprotein- + Iso-C6:0 ACP => 4 H2O + 4 CO2 + 8 NADP + 4 ACP + Iso-C14:0 ACP | cytosol | 2.3.1.179, 2.3.1.41 | CP001820_1_704 | -
rxn13668_c0: b-ketoacyl synthetase (Iso-C15:0) | 12 H+ + 8 NADPH + 4 Malonyl-acyl-carrierprotein- + Iso-C7:0 ACP => 4 H2O + 4 CO2 + 8 NADP + 4 ACP + iso-C15:0 ACP | cytosol | 2.3.1.179, 2.3.1.41 | CP001820_1_704 | -
rxn13669_c0: b-ketoacyl synthetase (C15:0) | 15 H+ + 10 NADPH + 5 Malonyl-acyl-carrierprotein- + Fatty Acid (n-C5:0 ACP) => 5 H2O + 5 CO2 + 10 NADP + 5 ACP + pentadecanoyl-ACP (n-C15:0ACP) | cytosol | 2.3.1.179, 2.3.1.41 | CP001820_1_704 | -
rxn13671_c0: b-ketoacyl synthetase (Iso-C16:0) | 15 H+ + 10 NADPH + 5 Malonyl-acyl-carrierprotein- + Iso-C6:0 ACP => 5 H2O + 5 CO2 + 10 NADP + 5 ACP + Iso-C16:0 ACP | cytosol | 2.3.1.179, 2.3.1.41 | CP001820_1_704 | -
rxn13673_c0: b-ketoacyl synthetase (C17:0) | 18 H+ + 12 NADPH + 6 Malonyl-acyl-carrierprotein- + Fatty Acid (n-C5:0 ACP) => 6 H2O + 6 CO2 + 12 NADP + 6 ACP + heptadecanoyl-ACP (n-C17:0ACP) | cytosol | 2.3.1.179, 2.3.1.41 | CP001820_1_704 | -